One subsystem of sf301 (PaulineGHG/aucomana), a genome-scale metabolic model of an organism or community that the file does not name: 4 reactions and 5 genes.

- sucrose + phosphate -> β-D-fructofuranose + α-D-glucopyranose 1-phosphate in the cytosol. disaccharide glucosyltransferase, encoded by predicted_UTI89_C1579_vs_AE005674.2;predicted_LF82_2769_vs_AE005674.2;predicted_c1780_vs_AE005674.2.
- β-D-fructofuranose + ATP -> β-D-fructofuranose 6-phosphate + H+ + ADP in the cytosol. ATP:D-fructose 6-phosphotransferase, encoded by SF0330.
- D-glucopyranose 6-phosphate <-> β-D-fructofuranose 6-phosphate in the cytosol. glucosephosphate isomerase, encoded by SF4180.
- α-D-glucopyranose 1-phosphate <-> D-glucopyranose 6-phosphate in the cytosol. phosphoglucomutase, encoded by (SF3216) or (SF0605).

Subsystem: sucrose degradation IV (sucrose phosphorylase)